One subsystem of AGORA2 Escherichia coli KTE175, a genome-scale metabolic model of Escherichia coli KTE175, version 2.01: 31 reactions and 36 genes.

1. Glucosyltransferase IV, reversible, EC 2.4.1.-
   phosphate + Sucrose <=> D-Fructose + D-Glucose 1-phosphate  (cytosol)
   Genes: WP_001296038.1

2. 3-deoxy-D-manno-octulosonic-acid 8-phosphate synthease, reversible, EC 2.5.1.55
   D-Arabinose 5-phosphate + H2O + Phosphoenolpyruvate <=> 3-Deoxy-D-manno-octulosonate 8-phosphate + phosphate  (cytosol)
   Genes: A135_RS13875

3. 3-deoxy-manno-octulosonate-8-phosphatase, EC 3.1.3.45
   H2O + 3-Deoxy-D-manno-octulosonate 8-phosphate => 3-Deoxy-D-manno-2-octulosonate + phosphate  (cytosol)
   Genes: A135_RS03995

4. 3-deoxy-manno-octulosonate cytidylyltransferase, EC 2.7.7.38
   CTP + 3-Deoxy-D-manno-2-octulosonate => CMP-3-deoxy-D-manno-octulosonate + Diphosphate  (cytosol)
   Genes: (A135_RS05260 or WP_000030748.1 or WP_000011610.1 or A135_RS16875) or (WP_000922441.1 or A135_RS20445)

5. 3-deoxy-D-manno-octulosonic acid transferase, EC 2.4.99.13
   CMP-3-deoxy-D-manno-octulosonate + KDO-lipid IV(A) <=> CMP + H+ + KDO(2)-lipid IV(A)  (cytosol)

6. Endotoxin Synthesis (lauroyl transferase), EC 2.3.1.-
   Dodecanoyl-ACP (n-C12:0ACP) + KDO(2)-lipid IV(A) => acyl carrier protein + KDO(2)-lipid IV(A) with laurate  (cytosol)
   Genes: A135_RS08425 or WP_001295958.1 or A135_RS16310 or A135_RS11380

7. Endotoxin Synthesis (myristoyl transferase), EC 2.3.1.-
   KDO(2)-lipid IV(A) with laurate + Myristoyl-ACP (n-C14:0ACP) => acyl carrier protein + KDO(2)-lipid (A)  (cytosol)
   Genes: WP_001296141.1

8. heptosyltransferase I (LPS core synthesis), EC 2.4.1.-
   ADP-L-glycero-D-manno-heptose + KDO(2)-lipid (A) => ADP + H+ + heptosyl-kdo2-lipidA  (cytosol)
   Genes: A135_RS01875

9. heptosyltransferase II (LPS core synthesis), EC 2.4.1.-
   ADP-L-glycero-D-manno-heptose + heptosyl-kdo2-lipidA => ADP + H+ + heptosyl-heptosyl-kdo2-lipidA  (cytosol)
   Genes: A135_RS01880

10. LPS heptose kinase I (LPS core synthesis), EC 2.7.1.166
   ATP + heptosyl-heptosyl-kdo2-lipidA => ADP + H+ + phospho-heptosyl-heptosyl-kdo2-lipidA  (cytosol)
   Genes: A135_RS01830

11. heptosyltransferase III (LPS core synthesis), EC 2.4.1.-
   ADP-L-glycero-D-manno-heptose + phospho-heptosyl-heptosyl-kdo2-lipidA => ADP + H+ + heptosyl-phospho-heptosyl-heptosyl-kdo2-lipidA  (cytosol)
   Genes: A135_RS01820

12. LPS heptose kinase II (LPS core synthesis), EC 2.7.1.167
   ATP + heptosyl-phospho-heptosyl-heptosyl-kdo2-lipidA => ADP + H+ + phospho-heptosyl-phospho-heptosyl-heptosyl-kdo2-lipidA  (cytosol)
   Genes: A135_RS01855

13. 3-deoxy-D-manno-octulosonic acid transferase III (LPS core biosynthesis), EC 2.4.99.12
   CMP-3-deoxy-D-manno-octulosonate + phospho-heptosyl-phospho-heptosyl-heptosyl-kdo2-lipidA => CMP + H+ + kdo-phospho-heptosyl-phospho-heptosyl-heptosyl-kdo2-lipidA  (cytosol)
   Genes: A135_RS01860

14. rhamnosyltransferase I (LPS core biosynthesis), EC 2.4.1.-
   dTDP-L-rhamnose + kdo-phospho-heptosyl-phospho-heptosyl-heptosyl-kdo2-lipidA => dTDP + H+ + inner core oligosaccharide lipid A (E coli)  (cytosol)

15. glucosyltransferase I (LPS core synthesis), EC 2.4.1.-
   inner core oligosaccharide lipid A (E coli) + UDPglucose => glucosyl-inner core oligosaccharide lipid A + H+ + UDP  (cytosol)
   Genes: A135_RS01825

16. galactosyltransferase I (LPS core synthesis), EC 2.4.1.-
   glucosyl-inner core oligosaccharide lipid A + UDPglucose => galactosyl-glucosyl-inner core oligosaccharide lipid A + H+ + UDP  (cytosol)
   Genes: A135_RS01840

17. glucosyltransferase II (LPS core synthesis), EC 2.4.1.-
   galactosyl-glucosyl-inner core oligosaccharide lipid A + UDPglucose => glucosyl-galactosyl-glucosyl-inner core oligosaccharide lipid A + H+ + UDP  (cytosol)

18. glucosyltransferase III (LPS core synthesis), EC 2.4.1.-
   glucosyl-galactosyl-glucosyl-inner core oligosaccharide lipid A + UDPglucose => glucosyl-glucosyl-galactosyl-glucosyl-inner core oligosaccharide lipid A + H+ + UDP  (cytosol)

19. heptosyltransferase IV (LPS core synthesis), EC 2.4.1.56
   ADP-L-glycero-D-manno-heptose + glucosyl-glucosyl-galactosyl-glucosyl-inner core oligosaccharide lipid A => ADP + core oligosaccharide lipid A + H+  (cytosol)
   Genes: A135_RS01865

20. 3-deoxy-D-manno-octulosonic acid transferase, EC 2.4.99.12
   CMP-3-deoxy-D-manno-octulosonate + 2,3,23-Tetrakis(beta-hydroxymyristoyl)-D-glucosaminyl-1,6-beta-D-glucosamine 1,4-bisphosphate => CMP + H+ + KDO-lipid IV(A)  (cytosol)

21. sedoheptulose 7-phosphate isomerase (reversible), EC 5.3.1.-
   Sedoheptulose 7-phosphate <=> D-Glycero-D-manno-heptose 7-phosphate  (cytosol)

22. D-glycero-D-manno-heptose 7-phosphate kinase, EC 2.7.1.167, 2.7.7.70
   ATP + D-Glycero-D-manno-heptose 7-phosphate => ADP + D-Glycero-D-manno-heptose 1,7-bisphosphate + H+  (cytosol)

23. D-glycero-D-manno-heptose 1,7-bisphosphate phosphatase, EC 3.1.3.82, 3.1.3.83
   D-Glycero-D-manno-heptose 1,7-bisphosphate + H2O => D-Glycero-D-manno-heptose 1-phosphate + phosphate  (cytosol)
   Genes: A135_RS20315 or WP_001296149.1

24. D-glycero-D-manno-hepose 1-phosphate adenyltransferase, EC 2.7.1.167, 2.7.7.70
   ATP + D-Glycero-D-manno-heptose 1-phosphate + H+ => ADP-D-glycero-D-manno-heptose + Diphosphate  (cytosol)

25. ADP-D-glycero-D-manno-heptose epimerase, EC 5.1.3.20
   ADP-D-glycero-D-manno-heptose => ADP-L-glycero-D-manno-heptose  (cytosol)
   Genes: A135_RS01885 or WP_001295733.1

26. dTDP-4-dehydrorhamnose reductase, reversible, EC 1.1.1.133
   dTDP-4-dehydro-6-deoxy-L-mannose(2-) + H+ + NADPH <=> dTDP-L-rhamnose + NADP+  (cytosol)
   Genes: A135_RS10290 or A135_RS10290

27. UDP-3-O-acetylglucosamine deacetylase, EC 3.5.1.108
   H2O + UDP-3-O-(3-hydroxytetradecanoyl)-N-acetylglucosamine => Acetate + UDP-3-O-(3-hydroxytetradecanoyl)-D-glucosamine  (cytosol)
   Genes: WP_000595482.1 or A135_RS20865

28. UDP-3-O-(3-hydroxymyristoyl)glucosamine acyltransferase, EC 2.3.1.191
   (R)-3-Hydroxytetradecanoyl-[acyl-carrier protein] + UDP-3-O-(3-hydroxytetradecanoyl)-D-glucosamine => acyl carrier protein + H+ + UDP-2,3-bis(3-hydroxytetradecanoyl)glucosamine  (cytosol)
   Genes: A135_RS20425

29. Lipid A disaccaride synthase, EC 2.4.1.182
   2,3-Bis(3-hydroxytetradecanoyl)-beta-D-glucosaminyl 1-phosphate + UDP-2,3-bis(3-hydroxytetradecanoyl)glucosamine => H+ + Lipid A Disaccharide + UDP  (cytosol)
   Genes: A135_RS20410 or WP_000139678.1

30. Tetraacyldisaccharide 4kinase, EC 2.7.1.130
   ATP + Lipid A Disaccharide => ADP + H+ + 2,3,23-Tetrakis(beta-hydroxymyristoyl)-D-glucosaminyl-1,6-beta-D-glucosamine 1,4-bisphosphate  (cytosol)
   Genes: A135_RS16890 or WP_000570547.1

31. UDP-sugar hydrolase, EC 3.6.1.45
   H2O + UDP-2,3-bis(3-hydroxytetradecanoyl)glucosamine => 2 H+ + 2,3-Bis(3-hydroxytetradecanoyl)-beta-D-glucosaminyl 1-phosphate + UMP  (cytosol)
   Genes: A135_RS18675

Genes: A135_RS01885, WP_001295733.1, A135_RS08425, WP_001295958.1, A135_RS16310, A135_RS11380, WP_001296141.1, A135_RS01840, A135_RS01825, WP_001296038.1, A135_RS20315, WP_001296149.1, A135_RS01830, A135_RS01855, A135_RS01875, A135_RS01880, A135_RS01820, A135_RS01865, A135_RS05260, WP_000030748.1, WP_000011610.1, A135_RS16875, WP_000922441.1, A135_RS20445, A135_RS03995, A135_RS13875, A135_RS20410, WP_000139678.1, A135_RS01860, A135_RS10290, A135_RS16890, WP_000570547.1, A135_RS20425, WP_000595482.1, A135_RS20865, A135_RS18675

Subsystem: Lipopolysaccharide biosynthesis